One subsystem of PSTv4_post_ensemble1 (gregmedlock/psy_recon), a genome-scale metabolic model of an organism or community that the file does not name: 23 reactions and 42 genes.

1. gamma-butyrobetaine transport in via ABC system
   gamma-butyrobetaine [extracellular space] + H2O [cytosol] + ATP [cytosol] => gamma-butyrobetaine [cytosol] + H+ [cytosol] + Phosphate [cytosol] + ADP [cytosol]
   Genes: (PSPTO_4575 and PSPTO_0463 and PSPTO_4577) or (PSPTO_4575 and PSPTO_0463 and PSPTO_4577 and PSPTO_4578)

2. D-malate transport in via proton symport
   D-Malate [extracellular space] + H+ [extracellular space] <=> D-Malate [cytosol] + H+ [cytosol]
   Genes: PSPTO_1682

3. phosphonate transport via ABC system, EC 3.6.3.28, 7.3.2.2
   Phosphonate [extracellular space] + H2O [cytosol] + ATP [cytosol] => Phosphonate [cytosol] + H+ [cytosol] + Phosphate [cytosol] + ADP [cytosol]
   Genes: PSPTO_2563 and PSPTO_2564

4. Copper transport via ABC system
   Cu2+ [extracellular space] + H2O [cytosol] + ATP [cytosol] => Cu2+ [cytosol] + H+ [cytosol] + Phosphate [cytosol] + ADP [cytosol]
   Genes: PSPTO_5279 or PSPTO_0750

5. Potassium uptake, EC 1.A.1.-.-
   K+ [extracellular space] <=> K+ [cytosol]
   Genes: PSPTO_0676 or PSPTO_1852 or PSPTO_5023

6. L-cysteine transport via ABC system, EC 3.6.3.21
   L-Cysteine [extracellular space] + H2O [cytosol] + ATP [cytosol] => H+ [cytosol] + Phosphate [cytosol] + ADP [cytosol] + L-Cysteine [cytosol]
   Genes: PSPTO_5181 and PSPTO_3008

7. phosphate transport in/out via proton symporter, EC 2.A.20.-.-
   Phosphate [extracellular space] + H+ [extracellular space] <=> H+ [cytosol] + Phosphate [cytosol]
   Genes: PSPTO_3702 or PSPTO_4312

8. D-mannitol transport via ABC system
   H2O [cytosol] + ATP [cytosol] + D-Mannitol [extracellular space] => H+ [cytosol] + Phosphate [cytosol] + ADP [cytosol] + D-Mannitol [cytosol]
   Genes: PSPTO_0364 and PSPTO_2706 and PSPTO_2705 and PSPTO_0886

9. L-methionine R-oxide transport via ABC system
   L-methionine R-oxide [extracellular space] + H2O [cytosol] + ATP [cytosol] => L-methionine R-oxide [cytosol] + H+ [cytosol] + Phosphate [cytosol] + ADP [cytosol]
   Genes: PSPTO_5189 and PSPTO_5188 and PSPTO_5187

10. probable AGCS sodium/alanine/glycine symporter
   L-Alanine [extracellular space] + Na+ [extracellular space] <=> Na+ [cytosol] + L-Alanine [cytosol]
   Genes: PSPTO_5500

11. sodium transport in/out via proton antiport (one H+)
   H+ [cytosol] + Na+ [extracellular space] <=> H+ [extracellular space] + Na+ [cytosol]
   Genes: PSPTO_0366

12. taurine transport via ABC system, EC 3.6.3.36, 3.A.1.17.-
   Taurine [extracellular space] + H2O [cytosol] + ATP [cytosol] => Taurine [cytosol] + H+ [cytosol] + Phosphate [cytosol] + ADP [cytosol]
   Genes: PSPTO_5319 and PSPTO_5320 and PSPTO_5321

13. ammonium transport via diffusion
   NH3 [extracellular space] <=> NH3 [cytosol]
   Genes: PSPTO_0218

14. D-methionine transport via ABC system, EC 7.4.2.j
   D-Methionine [extracellular space] + H2O [cytosol] + ATP [cytosol] => D-Methionine [cytosol] + H+ [cytosol] + Phosphate [cytosol] + ADP [cytosol]
   Genes: PSPTO_5260 and PSPTO_5261 and PSPTO_5262

15. galacturonate transport in via proton symport, EC 2.A.1.14.-
   D-Galacturonate [extracellular space] + H+ [extracellular space] => H+ [cytosol] + D-Galacturonate [cytosol]
   Genes: PSPTO_2345

16. cobalt transport in/out via permease (no H+)
   Co2+ [cytosol] <=> Co2+ [extracellular space]
   Genes: PSPTO_1846 or PSPTO_4807

17. L-isoleucine transport in via proton symport
   L-Isoleucine [extracellular space] + H+ [extracellular space] <=> H+ [cytosol] + L-Isoleucine [cytosol]
   Genes: PSPTO_2206

18. Formate transporter
   Formate [extracellular space] + H+ [extracellular space] <=> H+ [cytosol] + Formate [cytosol]
   Genes: PSPTO_3296

19. Aerobactin transport via ABC system
   Aerobactin [extracellular space] + H2O [cytosol] + ATP [cytosol] => Aerobactin [cytosol] + H+ [cytosol] + Phosphate [cytosol] + ADP [cytosol]
   Genes: PSPTO_5561

20. Sodium-propionate symporter
   Propionate [extracellular space] + Na+ [extracellular space] <=> Propionate [cytosol] + Na+ [cytosol]
   Genes: PSPTO_1624

21. ethanolamine transport in/out via proton symport, EC 2.A.3.5.-
   Aminoethanol [extracellular space] + H+ [extracellular space] => Aminoethanol [cytosol] + H+ [cytosol]
   Genes: PSPTO_2026

22. Pyroglutamate porin
   5-Oxoproline [extracellular space] <=> 5-Oxoproline [cytosol]
   Genes: PSPTO_4560

23. citrate transport in via Mg complex
   Mg [extracellular space] + H+ [extracellular space] + Citrate [extracellular space] <=> Mg [cytosol] + H+ [cytosol] + Citrate [cytosol]
   Genes: PSPTO_0062

Subsystem: Transport